A KEGG organism pathway
Organism: Desulfocapsa sulfexigens (Prokaryotes > Bacteria > Thermodesulfobacteriota > Desulfocapsa)
Projected from a reference pathway through KEGG orthologs, so not all of it need apply to this organism.

Reaction sequence 1:
1. D-Fructose 6-phosphate => D-Glucosamine 6-phosphate. L-Glutamine + D-Fructose 6-phosphate <=> L-Glutamate + D-Glucosamine 6-phosphate (R00768, EC 2.6.1.16). Catalysed by glutamine---fructose-6-phosphate transaminase (isomerizing): UWK_03510.
2. D-Glucosamine 6-phosphate => alpha-D-Glucosamine 1-phosphate. alpha-D-Glucosamine 1-phosphate <=> D-Glucosamine 6-phosphate (R02060, EC 5.4.2.10). Catalysed by phosphoglucosamine mutase: UWK_02250.
3. alpha-D-Glucosamine 1-phosphate => N-Acetyl-alpha-D-glucosamine 1-phosphate. Acetyl-CoA + alpha-D-Glucosamine 1-phosphate <=> CoA + N-Acetyl-alpha-D-glucosamine 1-phosphate (R05332, EC 2.3.1.157). Catalysed by bifunctional UDP-N-acetylglucosamine pyrophosphorylase / glucosamine-1-phosphate N-acetyltransferase: UWK_00375, UWK_01896.
4. N-Acetyl-alpha-D-glucosamine 1-phosphate => UDP-N-acetyl-alpha-D-glucosamine. UTP + N-Acetyl-alpha-D-glucosamine 1-phosphate <=> Diphosphate + UDP-N-acetyl-alpha-D-glucosamine (R00416, EC 2.7.7.23). Catalysed by bifunctional UDP-N-acetylglucosamine pyrophosphorylase / glucosamine-1-phosphate N-acetyltransferase: UWK_00375, UWK_01896.
5. UDP-N-acetyl-alpha-D-glucosamine => UDP-N-acetyl-3-(1-carboxyvinyl)-D-glucosamine. Phosphoenolpyruvate + UDP-N-acetyl-alpha-D-glucosamine <=> UDP-N-acetyl-3-(1-carboxyvinyl)-D-glucosamine + Orthophosphate (R00660, EC 2.5.1.7). Catalysed by UDP-N-acetylglucosamine 1-carboxyvinyltransferase: UWK_02506.
6. UDP-N-acetyl-3-(1-carboxyvinyl)-D-glucosamine => UDP-N-acetylmuramate. UDP-N-acetylmuramate + NAD+ <=> UDP-N-acetyl-3-(1-carboxyvinyl)-D-glucosamine + NADH + H+ (R03191, EC 1.3.1.98). Catalysed by UDP-N-acetylmuramate dehydrogenase: UWK_03484. Alternatively: UDP-N-acetylmuramate + NADP+ <=> UDP-N-acetyl-3-(1-carboxyvinyl)-D-glucosamine + NADPH + H+ (R03192, EC 1.3.1.98). Catalysed by UDP-N-acetylmuramate dehydrogenase: UWK_03484.

Reaction sequence 2:
1. D-Ribulose 5-phosphate => D-Arabinose 5-phosphate. D-Arabinose 5-phosphate <=> D-Ribulose 5-phosphate (R01530, EC 5.3.1.13). Catalysed by arabinose-5-phosphate isomerase: UWK_01639.
2. D-Arabinose 5-phosphate => 3-Deoxy-D-manno-octulosonate 8-phosphate. 3-Deoxy-D-manno-octulosonate 8-phosphate + Orthophosphate <=> Phosphoenolpyruvate + D-Arabinose 5-phosphate + H2O (R03254, EC 2.5.1.55). Catalysed by 2-dehydro-3-deoxyphosphooctonate aldolase (KDO 8-P synthase): UWK_00898.
3. 3-Deoxy-D-manno-octulosonate 8-phosphate => 3-Deoxy-D-manno-octulosonate. 3-Deoxy-D-manno-octulosonate 8-phosphate + H2O <=> 3-Deoxy-D-manno-octulosonate + Orthophosphate (R03350, EC 3.1.3.45). Catalysed by 3-deoxy-D-manno-octulosonate 8-phosphate phosphatase (KDO 8-P phosphatase): UWK_00899.
4. 3-Deoxy-D-manno-octulosonate => CMP-3-deoxy-D-manno-octulosonate. CTP + 3-Deoxy-D-manno-octulosonate <=> Diphosphate + CMP-3-deoxy-D-manno-octulosonate (R03351, EC 2.7.7.38). Catalysed by 3-deoxy-manno-octulosonate cytidylyltransferase (CMP-KDO synthetase): UWK_02372, UWK_02435, UWK_03174.

Reaction sequence 3:
1. D-Glucose 1-phosphate => dTDP-glucose. dTTP + D-Glucose 1-phosphate <=> Diphosphate + dTDP-glucose (R02328, EC 2.7.7.24). Catalysed by glucose-1-phosphate thymidylyltransferase: UWK_01767.
2. dTDP-glucose => dTDP-4-oxo-6-deoxy-D-glucose. dTDP-glucose <=> dTDP-4-oxo-6-deoxy-D-glucose + H2O (R06513, EC 4.2.1.46). Catalysed by dTDP-glucose 4,6-dehydratase: UWK_03421.
3. dTDP-4-oxo-6-deoxy-D-glucose <=> dTDP-4-dehydro-beta-L-rhamnose (R06514, EC 5.1.3.13). Catalysed by dTDP-4-dehydrorhamnose 3,5-epimerase: UWK_03420.
4. dTDP-4-dehydro-beta-L-rhamnose => dTDP-L-rhamnose. dTDP-L-rhamnose + NADP+ <=> dTDP-4-dehydro-beta-L-rhamnose + NADPH + H+ (R02777, EC 1.1.1.133). Catalysed by dTDP-4-dehydrorhamnose reductase: UWK_01766.

Reaction sequence 4:
1. UDP-N-acetyl-alpha-D-glucosamine => UDP-N-acetyl-2-amino-2-deoxy-D-glucuronate. UDP-N-acetyl-alpha-D-glucosamine + 2 NAD+ + H2O <=> UDP-N-acetyl-2-amino-2-deoxy-D-glucuronate + 2 NADH + 2 H+ (R00421, EC 1.1.1.136). Catalysed by UDP-N-acetyl-D-glucosamine/UDP-N-acetyl-D-galactosamine dehydrogenase: UWK_01813.
2. UDP-N-acetyl-2-amino-2-deoxy-D-glucuronate <=> UDP-N-acetyl-D-galactosaminuronic acid (R08706, EC 5.1.3.45). Catalysed by UDP-N-acetylglucosamine/UDP-N-acetyl-alpha-D-glucosaminouronate 4-epimerase: UWK_01812.
3. From the substrate of step 1: UDP-N-acetyl-alpha-D-glucosamine <=> UDP-N-acetyl-D-galactosamine (R00418, EC 5.1.3.7). Catalysed by UDP-N-acetylglucosamine/UDP-N-acetyl-alpha-D-glucosaminouronate 4-epimerase: UWK_01812.
4. UDP-N-acetyl-D-galactosamine => UDP-N-acetyl-D-galactosaminuronic acid. UDP-N-acetyl-D-galactosamine + 2 NAD+ + H2O <=> UDP-N-acetyl-D-galactosaminuronic acid + 2 NADH + 2 H+ (R06894, EC 1.1.1.-). Catalysed by UDP-N-acetyl-D-glucosamine/UDP-N-acetyl-D-galactosamine dehydrogenase: UWK_01813.

Reaction sequence 5:
1. D-Fructose 6-phosphate <=> D-Mannose 6-phosphate. D-Mannose 6-phosphate <=> D-Fructose 6-phosphate (R00772, EC 5.3.1.8). Catalysed by mannose-1-phosphate guanylyltransferase / mannose-6-phosphate isomerase: UWK_01769.
2. D-Mannose 6-phosphate <=> D-Mannose 1-phosphate (R01818, EC 5.4.2.8). Catalysed by phosphomannomutase: UWK_01768.
3. D-Mannose 1-phosphate => GDP-mannose. GTP + D-Mannose 1-phosphate <=> Diphosphate + GDP-mannose (R00885, EC 2.7.7.13). Catalysed by mannose-1-phosphate guanylyltransferase: UWK_03504; mannose-1-phosphate guanylyltransferase / mannose-6-phosphate isomerase: UWK_01769.

Reaction sequence 6:
1. GDP-mannose => GDP-4-dehydro-6-deoxy-D-mannose. GDP-mannose <=> GDP-4-dehydro-6-deoxy-D-mannose + H2O (R00888, EC 4.2.1.47). Catalysed by GDPmannose 4,6-dehydratase: UWK_02402.
2. GDP-4-dehydro-6-deoxy-D-mannose => GDP-L-fucose. GDP-L-fucose + NADP+ <=> GDP-4-dehydro-6-deoxy-D-mannose + NADPH + H+ (R05692, EC 1.1.1.271). Catalysed by GDP-L-fucose synthase: UWK_02403.

Reaction sequence 7:
1. UDP-glucose => UDP-glucuronate. UDP-glucose + H2O + 2 NAD+ <=> UDP-glucuronate + 2 NADH + 2 H+ (R00286, EC 1.1.1.22). Catalysed by UDPglucose 6-dehydrogenase: UWK_03396.
2. UDP-glucuronate <=> UDP-D-galacturonate (R01385, EC 5.1.3.6). Catalysed by UDP-glucuronate 4-epimerase: UWK_02513.

Reaction sequence 8 (genes listed for only part of it):
1. Sedoheptulose 7-phosphate <=> D-glycero-beta-D-manno-Heptose 7-phosphate (R05645, EC 5.3.1.28). Catalysed by D-sedoheptulose 7-phosphate isomerase: UWK_00453, UWK_02442.
2. D-glycero-beta-D-manno-Heptose 7-phosphate => D-glycero-beta-D-manno-Heptose 1,7-bisphosphate. ATP + D-glycero-beta-D-manno-Heptose 7-phosphate <=> ADP + D-glycero-beta-D-manno-Heptose 1,7-bisphosphate (R05646, EC 2.7.1.167). Catalysed by D-glycero-beta-D-manno-heptose-7-phosphate kinase: UWK_02126.
3. D-glycero-beta-D-manno-Heptose 1,7-bisphosphate => D-glycero-beta-D-manno-Heptose 1-phosphate. D-glycero-beta-D-manno-Heptose 1,7-bisphosphate + H2O <=> D-glycero-beta-D-manno-Heptose 1-phosphate + Orthophosphate (R05647, EC 3.1.3.82). Catalysed by D-glycero-D-manno-heptose 1,7-bisphosphate phosphatase: UWK_02835.
4. D-glycero-beta-D-manno-Heptose 1-phosphate => ADP-D-glycero-beta-D-manno-heptose. ATP + D-glycero-beta-D-manno-Heptose 1-phosphate <=> Diphosphate + ADP-D-glycero-beta-D-manno-heptose (R05644, EC 2.7.7.70). Catalysed by D-glycero-beta-D-manno-heptose 1-phosphate adenylyltransferase: UWK_00386.
5. ADP-D-glycero-beta-D-manno-heptose => ADP-L-glycero-beta-D-manno-heptose. Reaction R05176. No gene is listed for this step.

Reaction sequence 9 (genes listed for only part of it):
1. UDP-N-acetyl-alpha-D-glucosamine => UDP-N-acetyl-2-amino-2-deoxy-D-glucuronate. Reaction R00421 (UWK_01813), as in step 1 of reaction sequence 4.
2. UDP-N-acetyl-2-amino-2-deoxy-D-glucuronate => UDP-2-acetamido-2-deoxy-alpha-D-ribo-hex-3-uluronate. Reaction R10140. No gene is listed for this step.
3. UDP-2-acetamido-2-deoxy-alpha-D-ribo-hex-3-uluronate => UDP-2-acetamido-3-amino-2,3-dideoxy-alpha-D-glucuronate. Reaction R10141. No gene is listed for this step.
4. UDP-2-acetamido-3-amino-2,3-dideoxy-alpha-D-glucuronate => UDP-2,3-diacetamido-2,3-dideoxy-alpha-D-glucuronate. Acetyl-CoA + UDP-2-acetamido-3-amino-2,3-dideoxy-alpha-D-glucuronate <=> CoA + UDP-2,3-diacetamido-2,3-dideoxy-alpha-D-glucuronate (R10100, EC 2.3.1.201). Catalysed by UDP-2-acetamido-3-amino-2,3-dideoxy-glucuronate N-acetyltransferase: UWK_02404.
5. UDP-2,3-diacetamido-2,3-dideoxy-alpha-D-glucuronate <=> UDP-2,3-diacetamido-2,3-dideoxy-alpha-D-mannuronate (R09600, EC 5.1.3.23). Catalysed by UDP-GlcNAc3NAcA epimerase: UWK_02413.

Reaction sequence 10 (genes listed for only part of it):
1. UDP-N-acetyl-alpha-D-glucosamine => UDP-2-acetamido-2,6-dideoxy-beta-L-arabino-hexos-4-ulose. UDP-N-acetyl-alpha-D-glucosamine <=> UDP-2-acetamido-2,6-dideoxy-beta-L-arabino-hexos-4-ulose + H2O (R09697, EC 4.2.1.115). Catalysed by UDP-N-acetylglucosamine 4,6-dehydratase: UWK_02414.
2. UDP-2-acetamido-2,6-dideoxy-beta-L-arabino-hexos-4-ulose => UDP-4-amino-4,6-dideoxy-N-acetyl-beta-L-altrosamine. Reaction R09825. No gene is listed for this step.
3. UDP-4-amino-4,6-dideoxy-N-acetyl-beta-L-altrosamine => UDP-2,4-bis(acetamido)-2,4,6-trideoxy-beta-L-altropyranose. Reaction R09842. No gene is listed for this step.
4. UDP-2,4-bis(acetamido)-2,4,6-trideoxy-beta-L-altropyranose => 2,4-Bis(acetamido)-2,4,6-trideoxy-beta-L-altropyranose. Reaction R09834. No gene is listed for this step.
5. 2,4-Bis(acetamido)-2,4,6-trideoxy-beta-L-altropyranose => Pseudaminic acid. 2,4-Bis(acetamido)-2,4,6-trideoxy-beta-L-altropyranose + Phosphoenolpyruvate + H2O <=> Pseudaminic acid + Orthophosphate (R09841, EC 2.5.1.97). Catalysed by pseudaminic acid synthase: UWK_02421.
6. Pseudaminic acid => CMP-pseudaminic acid. Pseudaminic acid + CTP <=> CMP-pseudaminic acid + Diphosphate (R09843, EC 2.7.7.81). Catalysed by pseudaminic acid cytidylyltransferase: UWK_02416.

Reaction sequence 11 (genes listed for only part of it):
1. alpha-D-Glucose => alpha-D-Glucose 6-phosphate. ATP + alpha-D-Glucose <=> ADP + alpha-D-Glucose 6-phosphate (R01786, EC 2.7.1.2). Catalysed by glucokinase: UWK_00612.
2. alpha-D-Glucose 6-phosphate => D-Glucose 1-phosphate. Reaction R00959. No gene is listed for this step.
3. D-Glucose 1-phosphate => UDP-glucose. UTP + D-Glucose 1-phosphate <=> Diphosphate + UDP-glucose (R00289, EC 2.7.7.9). Catalysed by UTP--glucose-1-phosphate uridylyltransferase: UWK_01785.

Reaction sequence 12 (genes listed for only part of it):
1. UDP-N-acetyl-alpha-D-glucosamine => N-Acetyl-D-mannosamine. UDP-N-acetyl-alpha-D-glucosamine + H2O <=> N-Acetyl-D-mannosamine + UDP (R00414, EC 3.2.1.183). Catalysed by UDP-N-acetylglucosamine 2-epimerase (hydrolysing): UWK_03119.
2. N-Acetyl-D-mannosamine => N-Acetylneuraminate. N-Acetylneuraminate + Orthophosphate <=> N-Acetyl-D-mannosamine + Phosphoenolpyruvate + H2O (R01804, EC 2.5.1.56). Catalysed by N-acetylneuraminate synthase: UWK_03120.
3. N-Acetylneuraminate <=> CMP-N-acetylneuraminate. Reaction R01117. No gene is listed for this step.

Reaction sequence 13 (genes listed for only part of it):
1. Sedoheptulose 7-phosphate <=> D-glycero-alpha-D-manno-Heptose 7-phosphate (R09769, EC 5.3.1.28). Catalysed by D-sedoheptulose 7-phosphate isomerase: UWK_00453, UWK_02442.
2. D-glycero-alpha-D-manno-Heptose 7-phosphate => D-glycero-alpha-D-manno-Heptose 1,7-bisphosphate. Reaction R09770. No gene is listed for this step.
3. D-glycero-alpha-D-manno-Heptose 1,7-bisphosphate => D-glycero-alpha-D-manno-Heptose 1-phosphate. D-glycero-alpha-D-manno-Heptose 1,7-bisphosphate + H2O <=> D-glycero-alpha-D-manno-Heptose 1-phosphate + Orthophosphate (R09771, EC 3.1.3.83). Catalysed by D-glycero-D-manno-heptose 1,7-bisphosphate phosphatase: UWK_02835.
4. D-glycero-alpha-D-manno-Heptose 1-phosphate => GDP-D-glycero-alpha-D-manno-heptose. Reaction R09772. No gene is listed for this step.

Further reactions:
- N-Acetyl-D-mannosamine 6-phosphate => N-Acetylneuraminate 9-phosphate. N-Acetylneuraminate 9-phosphate + Orthophosphate <=> N-Acetyl-D-mannosamine 6-phosphate + Phosphoenolpyruvate + H2O (R04435, EC 2.5.1.56). Catalysed by N-acetylneuraminate synthase: UWK_03120.
- N-Acetylmuramate => N-Acetylmuramic acid alpha-1-phosphate. N-Acetylmuramate + ATP <=> N-Acetylmuramic acid alpha-1-phosphate + ADP (R11024, EC 2.7.1.221). Catalysed by N-acetylmuramate 1-kinase: UWK_02377.
- UDP-glucuronate => UDP-D-xylose. UDP-glucuronate <=> UDP-D-xylose + CO2 (R01384, EC 4.1.1.35). Catalysed by UDP-glucuronate decarboxylase: UWK_01811.
- N,N'-Diacetyllegionaminate => CMP-N,N'-diacetyllegionaminate. CTP + N,N'-Diacetyllegionaminate <=> CMP-N,N'-diacetyllegionaminate + Diphosphate (R10182, EC 2.7.7.82). Catalysed by CMP-N,N'-diacetyllegionaminic acid synthase: UWK_02448, UWK_03118.
- alpha-D-Galactose 1-phosphate => UDP-alpha-D-galactose. UDP-glucose + alpha-D-Galactose 1-phosphate <=> D-Glucose 1-phosphate + UDP-alpha-D-galactose (R00955, EC 2.7.7.12). Catalysed by UDPglucose--hexose-1-phosphate uridylyltransferase: UWK_02314.
- UDP-N-acetyl-alpha-D-glucosamine <=> UDP-N-acetyl-D-mannosamine (R00420, EC 5.1.3.14). Catalysed by UDP-N-acetylglucosamine 2-epimerase (non-hydrolysing): UWK_01793.
- UDP-glucose <=> UDP-alpha-D-galactose (R00291, EC 5.1.3.2). Catalysed by UDP-glucose 4-epimerase: UWK_03398.
- D-Glucose 1-phosphate => ADP-glucose. ATP + D-Glucose 1-phosphate <=> Diphosphate + ADP-glucose (R00948, EC 2.7.7.27). Catalysed by glucose-1-phosphate adenylyltransferase: UWK_02099, UWK_02100.
- alpha-D-Glucose 6-phosphate <=> D-Fructose 6-phosphate (R13199, EC 5.3.1.9). Catalysed by glucose-6-phosphate isomerase: UWK_01632.
- N-Acetyl-D-glucosamine => N-Acetyl-alpha-D-glucosamine 1-phosphate. N-Acetyl-D-glucosamine + ATP <=> N-Acetyl-alpha-D-glucosamine 1-phosphate + ADP (R08968, EC 2.7.1.162, 2.7.1.-). Catalysed by N-acetylmuramate 1-kinase: UWK_02377.
- D-Fructose => D-Fructose 6-phosphate. ATP + D-Fructose <=> ADP + D-Fructose 6-phosphate (R00760, EC 2.7.1.4). Catalysed by fructokinase: UWK_00551.

The pathway described above: Biosynthesis of nucleotide sugars - Desulfocapsa sulfexigens
KEGG pathway dsf01250
Class: Pathway map

Modules complete in this genome:
- CMP-KDO biosynthesis, ribulose-5P => CMP-KDO (M00063)
- dTDP-L-Rha biosynthesis, Glc-1P => dTDP-L-Rha (M00793)
- UDP-GlcNAc biosynthesis, prokaryotes, Fru-6P => UDP-GlcNAc (M00909)
- UDP-MurNAc biosynthesis, Fru-6P => UDP-MurNAc (M00995)
- GDP-L-Fuc biosynthesis, GDP-Man => GDP-L-Fuc (M01016)
- UDP-GalNAcA biosynthesis, UDP-GlcNAc => UDP-GalNAcA (M01036)
- UDP-GlcA/GalA biosynthesis, UDP-Glc => UDP-GlcA => UDP-GalA (M00999)
- GDP-Man biosynthesis, Fru-6P => GDP-Man (M01000)
